Exchange and demand reactions in an organism or community that the file does not name
Subsystem of Parafilimonas (asaldivar93/cobra), a genome-scale metabolic model of an organism or community that the file does not name. It holds 110 reactions.

Boundary reactions, periplasm, both ways: H2O; CPD-17931.
Boundary reactions, cytosol, both ways: H2O; Acyl carrier protein; 5 Methyltetrahydropteroyltri L glutamate; Tetrahydropteroyltri L glutamate; Guanine34-in-tRNAs; S-Adenosyl-4-methylthio-2-oxobutanoate; Hpr-pi-phospho-L-histidines; Unsulfurated-Sulfur-Acceptors; a; LysW-C-Terminal-L-Glutamate; Cysteine-Desulfurase-L-cysteine; D-alanine-carrier-protein; DsrE3A-L-cysteine; Oxidized thioredoxin; Sulfur-Carrier-Proteins-ThiI; Thi-S; Fe4S4(+); (S)-2-Hydroxyglutarate.
Boundary reactions, periplasm, leaves the system: Sodium; Acyl carrier protein; Di trans poly cis Undecaprenyl diphosphate.
Boundary reactions, cytosol, leaves the system: Thymidine 5'-(trihydrogen diphosphate), P'-(6-deoxy-beta-L-mannopyranosyl) ester; Formamide; entidad molecular; 2-Acetamido-2-deoxy-D-glucose; 2,4,5,6-pyrimidinetetrol; Ethanolamine; Alcohol; (2R)-(-)-2-hydroxypropylamine; Inorganic triphosphate; Cysteine-Desulfurase-L-cysteine; Glycolaldehyde; Fe4S4(2+); Hydrogen peroxide; Hpr-Histidine; Diphosphate; Phosphate; Nicotinamide adenine dinucleotide; Nicotinamide adenine dinucleotide phosphate; S-Adenosyl-L-homocysteine; (+)-dethiobiotin.
Boundary reactions, extracellular, leaves the system: L-ALPHA-ALANINE; ARG; ASN; L-ASPARTATE; CYS; GLT; GLN; HIS; GLY; ILE; LEU; LYS; PHE; PRO; SER; THR; TRP; TYR; VAL; RIBOSE-5P; FRUCTOSE-16-DIPHOSPHATE; FRUCTOSE-6P; GAP; CPD-2961; 2-KETO-3-DEOXY-6-P-GLUCONATE; G3P; PHOSPHO-ENOL-PYRUVATE; PYRUVATE; ACETYL-COA; SUC; MAL; FUM; CIT; GLYCERATE; PPI; THIAMINE-PYROPHOSPHATE; RIBOFLAVIN; ADENOSYLCOBALAMIN; Ubiquinols; CO-A; FMN; 10-FORMYL-THF; FAD; GLUTATHIONE; 2-OCTAPRENYLPHENOL; METHYLENE-THF; PYRIDOXAL_PHOSPHATE; S-ADENOSYLMETHIONINE; THF; Menaquinols; PROTOHEME; GDP-MANNOSE; Glycogens; SUCROSE; NITROGEN-MOLECULE; HYDROGEN-MOLECULE; ETOH; PROPIONATE; PROPANE-1-2-DIOL; CPD-10353; BUTANEDIOL; FORMATE; CARBON-DIOXIDE; ACET; CARBON-MONOXIDE; PUTRESCINE; Poly-Hydroxybutyrate.